# Pantothenate and CoA biosynthesis - Alicycliphilus denitrificans K601
KEGG pathway adk00770
Organism: Alicycliphilus denitrificans K601 (Prokaryotes > Bacteria > Betaproteobacteria > Alicycliphilus)
Derived from the reference map by orthology, which does not show that the pathway is active here.
Only part of this genome's gene assignments is listed here.
Class: Metabolism > Metabolism of cofactors and vitamins

[Coenzyme A biosynthesis, pantothenate => CoA (module M00120, complete in this genome)]
1) Pantothenate => D-4'-Phosphopantothenate. ATP + Pantothenate <=> ADP + D-4'-Phosphopantothenate (R03018, EC 2.7.1.33). Catalysed by type III pantothenate kinase: Alide2_0604.
2) D-4'-Phosphopantothenate => (R)-4'-Phosphopantothenoyl-L-cysteine. CTP + D-4'-Phosphopantothenate + L-Cysteine <=> CMP + Diphosphate + (R)-4'-Phosphopantothenoyl-L-cysteine (R04231, EC 6.3.2.5). Catalysed by phosphopantothenoylcysteine decarboxylase / phosphopantothenate---cysteine ligase: Alide2_3792.
3) (R)-4'-Phosphopantothenoyl-L-cysteine => Pantetheine 4'-phosphate. (R)-4'-Phosphopantothenoyl-L-cysteine <=> Pantetheine 4'-phosphate + CO2 (R03269, EC 4.1.1.36). Catalysed by phosphopantothenoylcysteine decarboxylase / phosphopantothenate---cysteine ligase: Alide2_3792.
4) Pantetheine 4'-phosphate <=> Dephospho-CoA. ATP + Pantetheine 4'-phosphate <=> Diphosphate + Dephospho-CoA (R03035, EC 2.7.7.3). Catalysed by pantetheine-phosphate adenylyltransferase: Alide2_0988.
5) Dephospho-CoA => CoA. ATP + Dephospho-CoA <=> ADP + CoA (R00130, EC 2.7.1.24). Catalysed by dephospho-CoA kinase: Alide2_0871.

[Pantothenate biosynthesis, valine/L-aspartate => pantothenate (module M00119, partly present)]
1) L-Valine <=> 3-Methyl-2-oxobutanoic acid. L-Valine + 2-Oxoglutarate <=> 3-Methyl-2-oxobutanoic acid + L-Glutamate (R01214, EC 2.6.1.42). Catalysed by branched-chain amino acid aminotransferase: Alide2_0244.
2) 3-Methyl-2-oxobutanoic acid => 2-Dehydropantoate. 5,10-Methylenetetrahydrofolate + 3-Methyl-2-oxobutanoic acid + H2O <=> Tetrahydrofolate + 2-Dehydropantoate (R01226, EC 2.1.2.11). Catalysed by 3-methyl-2-oxobutanoate hydroxymethyltransferase: Alide2_1009.
3) 2-Dehydropantoate <=> (R)-Pantoate. (R)-Pantoate + NADP+ <=> 2-Dehydropantoate + NADPH + H+ (R02472, EC 1.1.1.169). Catalysed by 2-dehydropantoate 2-reductase: Alide2_3603.
4) New starting compound: L-Aspartate => beta-Alanine. Reaction R00489.
5) (R)-Pantoate + beta-Alanine => Pantothenate. ATP + (R)-Pantoate + beta-Alanine <=> AMP + Diphosphate + Pantothenate (R02473, EC 6.3.2.1). Catalysed by pantoate--beta-alanine ligase: Alide2_1008.

[Further reactions]
  3-Aminopropanal => beta-Alanine. 3-Aminopropanal + NAD+ + H2O <=> beta-Alanine + NADH + H+ (R00904, EC 1.2.1.3). Catalysed by aldehyde dehydrogenase (NAD+): Alide2_1534, Alide2_3146.
  CoA + Apo-[acyl-carrier protein] => Acyl-carrier protein + Adenosine 3',5'-bisphosphate. CoA + Apo-[acyl-carrier protein] <=> Adenosine 3',5'-bisphosphate + Acyl-carrier protein (R01625, EC 2.7.8.7). Catalysed by holo-[acyl-carrier protein] synthase: Alide2_1278.
  Pyruvate => (S)-2-Acetolactate. (S)-2-Acetolactate + CO2 <=> 2 Pyruvate (R00226, EC 2.2.1.6). Catalysed by acetolactate synthase I/II/III large subunit: Alide2_1021, Alide2_3047, Alide2_3131; acetolactate synthase I/III small subunit: Alide2_3130.
  (S)-2-Acetolactate => (R)-2,3-Dihydroxy-3-methylbutanoate. (R)-2,3-Dihydroxy-3-methylbutanoate + NADP+ <=> (S)-2-Acetolactate + NADPH + H+ (R04439, EC 1.1.1.86). Catalysed by ketol-acid reductoisomerase: Alide2_3129.
  (R)-2,3-Dihydroxy-3-methylbutanoate => 3-Methyl-2-oxobutanoic acid. (R)-2,3-Dihydroxy-3-methylbutanoate <=> 3-Methyl-2-oxobutanoic acid + H2O (R04441, EC 4.2.1.9). Catalysed by dihydroxy-acid dehydratase: Alide2_1106, Alide2_1107.
  3-Ureidopropionate => beta-Alanine. 3-Ureidopropionate + H2O <=> beta-Alanine + CO2 + Ammonia (R00905, EC 3.5.1.6). Catalysed by beta-ureidopropionase / N-carbamoyl-L-amino-acid hydrolase: Alide2_1340, Alide2_4702.
  Pantetheine => Pantetheine 4'-phosphate. ATP + Pantetheine <=> ADP + Pantetheine 4'-phosphate (R02971, EC 2.7.1.33). Catalysed by type III pantothenate kinase: Alide2_0604.
  N-((R)-Pantothenoyl)-L-cysteine => (R)-4'-Phosphopantothenoyl-L-cysteine. ATP + N-((R)-Pantothenoyl)-L-cysteine <=> ADP + (R)-4'-Phosphopantothenoyl-L-cysteine (R04391, EC 2.7.1.33). Catalysed by type III pantothenate kinase: Alide2_0604.

[Compounds on the reference map, across all species]
CoA; Pyruvate; L-Aspartate; Adenosine 3',5'-bisphosphate; L-Cysteine; beta-Alanine; Uracil; 3-Methyl-2-oxobutanoic acid; L-Valine; Acyl-carrier protein; 5,6-Dihydrouracil; (R)-Pantoate; Pantetheine; Pantothenate; Dephospho-CoA; 2-Acetolactate; 2-Dehydropantoate; (R)-4-Dehydropantoate; (R)-3,3-Dimethylmalate; Pantetheine 4'-phosphate; 3-Ureidopropionate; D-4'-Phosphopantothenate; Apo-[acyl-carrier protein]; 2,3-Dihydroxy-3-methylbutanoate; N-((R)-Pantothenoyl)-L-cysteine; (R)-4'-Phosphopantothenoyl-L-cysteine; Pantothenol; (R)-4-Phosphopantoate

[Modules complete in this genome]
  Valine/isoleucine biosynthesis, pyruvate => valine / 2-oxobutanoate => isoleucine (M00019)
  Coenzyme A biosynthesis, pantothenate => CoA (M00120)
